EMBL GEMs Anaerococcus prevotii DSM 20548: Membrane Metabolism
Organism: Anaerococcus prevotii DSM 20548
3 reactions and 1 gene.
The model file names no subsystems; reactions are grouped by the subsystem or pathway that their identifiers have in BiGG, VMH, KEGG or MetaCyc, so a group may be only a fragment of its pathway.

- ATP + CoA + Phthiocerol precursor => AMP + Diphosphate + Phthiocerol precursor bound coenzyme A in the cytosol. FACOALPREPH, no gene assigned.
- Acyl carrier protein + Phthiocerol precursor bound coenzyme A <=> CoA + Phthiocerol precursor bound ACP in the cytosol. PREPTTA, no gene assigned.
- H2O + Phthiocerol precursor bound ACP => Acyl carrier protein + H+ + Phthiocerol precursor in the cytosol. PREPHACPH, encoded by WP_012797114.1.